One subsystem of bin_066 (David-Lee86/min-com-choc), a genome-scale metabolic model of an organism or community that the file does not name: 5 reactions and 4 genes.

1. GTP 7,8-8,9-dihydrolase
   GTP + H2O → H+ + formate + 7,8-dihydroneopterin 3'-triphosphate  (cytosol)
   Genes: bin_066_contig30_15272_15832_-

2. Dihydroneopterin triphosphate pyrophosphatase
   7,8-dihydroneopterin 3'-triphosphate + H2O → H+ + 7,8-dihydroneopterin 3'-phosphate + diphosphate  (cytosol)

3. Dihydroneopterin monophosphate dephosphorylase
   7,8-dihydroneopterin 3'-phosphate + H2O → D-erythro-7,8-dihydroneopterin + phosphate  (cytosol)

4. 2-Amino-4-hydroxy-6-(D-erythro-1,2,3-trihydroxypropyl)-7,8-
   D-erythro-7,8-dihydroneopterin → glycolaldehyde + 6-(hydroxymethyl)-7,8-dihydropterin  (cytosol)
   Genes: (bin_066_contig30_16558_16728_-) or (bin_066_contig30_16332_16568_-)

5. ATP:2-amino-4-hydroxy-6-hydroxymethyl-7,8-dihydropteridine
   6-(hydroxymethyl)-7,8-dihydropterin + ATP → H+ + (7,8-dihydropterin-6-yl)methyl diphosphate + AMP  (cytosol)
   Genes: (bin_066_contig30_15272_15832_-) or (bin_066_contig30_15895_16329_-)

Subsystem: 6-hydroxymethyl-dihydropterin diphosphate biosynthesis I